Terpenoid backbone biosynthesis in Staphylococcus aureus M1451
Subsystem of AGORA2 Staphylococcus aureus M1451, a genome-scale metabolic model of Staphylococcus aureus M1451, version 2.01. It holds 8 reactions and 5 genes.

reaction | equation | compartment | EC | gene rule | PMID
DXPS: 1-deoxy-D-xylulose 5-phosphate synthase | Glyceraldehyde 3-phosphate + H+ + Pyruvate → CO2 + 1-deoxy-D-xylulose 5-phosphate | cytosol | 4.1.3.37 | - | -
GGTT: geranylgeranyltranstransferase | 2-trans,6-trans,10-trans-geranylgeranyl diphosphate(3-) + Isopentenyl diphosphate → all-trans-Pentaprenyl diphosphate + Diphosphate | cytosol | 2.5.1.81 | U97_RS11010 or U97_RS11020 | -
PPTT: trans-pentaprenyltranstransferase | Isopentenyl diphosphate + all-trans-Pentaprenyl diphosphate → all-trans-Hexaprenyl diphosphate + Diphosphate | cytosol | 2.5.1.90 | U97_RS11010 or U97_RS11020 | -
HEXTT: trans-hexaprenyltranstransferase | all-trans-Hexaprenyl diphosphate + Isopentenyl diphosphate → all-trans-Heptaprenyl diphosphate + Diphosphate | cytosol | 2.5.1.30 | U97_RS11020 and U97_RS11010 | -
HETT: all-trans-Heptaprenyltransferase | all-trans-Heptaprenyl diphosphate + Isopentenyl diphosphate → all-trans-Octaprenyl diphosphate + Diphosphate | cytosol | 2.5.1.90 | - | -
MEPCT: 2-C-methyl-D-erythritol 4-phosphate cytidylyltransferase | 2-C-methyl-D-erythritol 4-phosphate + CTP + H+ → 4-(cytidine 5-diphospho)-2-C-methyl-D-erythritol + Diphosphate | cytosol | 2.7.7.60 | U97_RS05130 or U97_RS05150 | -
CDPMEK: 4-(cytidine 5-diphospho)-2-C-methyl-D-erythritol kinase | 4-(cytidine 5-diphospho)-2-C-methyl-D-erythritol + ATP → 2-phospho-4-(cytidine 5-diphospho)-2-C-methyl-D-erythritol + ADP + H+ | cytosol | 2.7.1.148 | U97_RS06195 | -
PREN: prenyl transferase | Farnesyl diphosphate + 4 Isopentenyl diphosphate → all-trans-Heptaprenyl diphosphate + 4 Diphosphate | cytosol | 2.5.1.30 | - | -

Genes: U97_RS06195, U97_RS11010, U97_RS11020, U97_RS05130, U97_RS05150